# Bacterial chemotaxis - Achromobacter xylosoxidans NBRC 15126 = ATCC 27061
KEGG pathway axn02030
Organism: Achromobacter xylosoxidans NBRC 15126 = ATCC 27061 (Prokaryotes > Bacteria > Betaproteobacteria > Achromobacter)
Genes are placed on KEGG's reference pathway by orthology. The organism may not use every step.
Only part of this genome's gene assignments is listed here.
Class: Cellular Processes > Cell motility

Chemotaxis is the process by which cells sense chemical gradients in their environment and then move towards more favorable conditions. In chemotaxis, events at the receptors control autophosphorylation of the CheA histidine kinase, and the phosphohistidine is the substrate for the response regulator CheY, which catalyzes the transfer of the phosphoryl group to a conserved aspartate. The resulting CheY-P can interact with the switch mechanism in the motor. This interaction causes a change in behavior, such as in direction or speed of rotation of flagella.

## Interactions and regulation (reference wiring, genes placed by orthology)
Key: -> activation, -| inhibition, => induced expression, =| repressed expression, --- binding, -+- dissociation, ..> indirect effect, -/- lost interaction, ... state change.
AX27061_2429 [cheB] -> AX27061_4693 [mcp] (demethylation, inhibition)

## Genes
AX27061_2422: Flagellar motor rotation protein MotA [K02556]
AX27061_3229: Flagellar motor rotation protein MotA [K02556]
AX27061_2423: Flagellar motor rotation protein MotB [K02557]
AX27061_3230: Flagellar motor rotation protein MotB [K02557]
AX27061_4693: Methyl-accepting chemotaxis protein [K03406]
AX27061_2429: Chemotaxis response regulator protein-glutamate methylesterase CheB [K03412; EC 3.1.1.61, 3.5.1.44]
